adenosylcobinamideGDP salvage from cobinamide II in Nostoc punctiforme
Subsystem of Nostoc-punctiforme (paromita98/RECONSTRUCTION-OF-GENOME-SCALE-METABOLIC-MODEL), a genome-scale metabolic model of Nostoc punctiforme. It holds 7 reactions and 1 gene.

reaction | equation | compartment | EC | gene rule | PMID
ATP:cob(I)yrinic acid-a,c-diamide Cobeta-adenosyltransferase | ATP + Cob(I)yrinate diamide ⇌ Triphosphate + Adenosyl cobyrinate diamide | cytosol | 2.5.1.17 | - | -
ATP:cobinamide Cobeta-adenosyltransferase | ATP + Cobinamide ⇌ Triphosphate + Adenosyl cobinamide | cytosol | 2.5.1.17 | - | -
ATP:cob(I)alamin Co-beta-adenosyltransferase | ATP + Cbl ⇌ Triphosphate + Calomide | cytosol | 2.5.1.17 | - | -
adenosylcobyric acid:(R)-1-aminopropan-2-yl phosphate ligase | ATP + Adenosylcobyric acid + (R)-1-Aminopropan-2-yl phosphate → Phosphate + H+ + ADP + Adenosyl cobinamide phosphate | cytosol | 6.3.1.10 | NC_010628_1_3581180_3582073 | -
Adenosyl cobinamide phosphate guanyltransferase | GTP + Adenosyl cobinamide phosphate ⇌ PPi + Adenosylcobinamide-GDP | cytosol | 2.7.7.62 | - | -
adenosylcobyric acid:(R)-1-aminopropan-2-ol ligase (ADP-forming) | ATP + Adenosylcobyric acid + 1-Aminopropan-2-ol → Phosphate + H+ + ADP + Adenosyl cobinamide | cytosol | 6.3.1.10 | NC_010628_1_3581180_3582073 | -
cob(I)alamin adenosyltransferase | H2O + ATP + Cbl → PPi + Phosphate + H+ + Calomide | cytosol | 2.5.1.17 | - | -